AGORA2 Streptococcus agalactiae str Gottschalk 13227: Glycine, serine, alanine, and threonine metabolism
Organism: Streptococcus agalactiae str Gottschalk 13227
17 reactions and 17 genes.

- 3,4-Dihydroxypyridine + O-Acetyl-L-serine ⇌ 3-(3,4-Dihydroxypyridin-1-yl)-L-alanine + Acetate + 2 H+ in the cytosol. O3-Acetyl-L-serine acetate-lyase (adding 3,4-dihydroxypyridin-1-yl), encoded by SAG0210_RS120160 or WP_000262516.1.
- L-aspartate + ATP → 4-Phospho-L-aspartate + ADP in the cytosol. aspartate kinase, irreversible, encoded by 1105238.3.288.peg.
- L-Aspartate 4-semialdehyde + NADP+ + phosphate ⇌ 4-Phospho-L-aspartate + H+ + NADPH in the cytosol. aspartate-semialdehyde dehydrogenase (EC 1.2.1.11), encoded by 1105238.3.419_2.peg. MetaNetX MNXR832.
- Choline + NAD+ → betaine aldehyde + H+ + NADH in the cytosol. choline dehydrogenase (EC 1.1.1.-, 1.1.1.1), encoded by QOR44_RS07990 [WP_001200719.1] or SAG0210_RS117635. Rhea 33054; KEGG R08557; MetaNetX MNXR96697.
- S-Aminomethyldihydrolipoylprotein + 5,6,7,8-Tetrahydrofolate → Dihydrolipolprotein + 5,10-Methylenetetrahydrofolate + Ammonium in the cytosol. glycine cleavage complex (EC 2.1.2.10), encoded by SAG0210_RS117510 or WP_000685109.1. MetaNetX MNXR82977.
- L-serine + 5,6,7,8-Tetrahydrofolate ⇌ Glycine + H2O + 5,10-Methylenetetrahydrofolate in the cytosol. Glycine Hydroxymethyltransferase, Reversible (EC 2.1.2.1), encoded by 1105238.3.400.peg. Rhea 15484; KEGG R00945; MetaNetX MNXR100142.
- L-threonine ⇌ Acetaldehyde + Glycine in the cytosol. Threonine Aldolase (EC 4.1.2.5), encoded by 1105238.3.1105.peg. MetaNetX MNXR5055.
- H+ + 3-hydroxypyruvate + NADH ⇌ D-glycerate + NAD+ in the cytosol. glycerate dehydrogenase (EC 1.1.1.29), encoded by SAG0210_RS116090 or SAG0210_RS116090 or SAG0210_RS116090. MetaNetX MNXR2769.
- H+ + 3-hydroxypyruvate + NADPH ⇌ D-glycerate + NADP+ in the cytosol. Glycerate dehydrogenase (NADP) (EC 1.1.1.79, 1.1.1.81), encoded by SAG0210_RS116090 or SAG0210_RS116090. MetaNetX MNXR3016.
- L-homoserine + NAD+ ⇌ L-Aspartate 4-semialdehyde + H+ + NADH in the cytosol. homoserine dehydrogenase (NADH) (EC 1.1.1.3), encoded by 1105238.3.355.peg. MetaNetX MNXR3044.
- L-homoserine + NADP+ ⇌ L-Aspartate 4-semialdehyde + H+ + NADPH in the cytosol. homoserine dehydrogenase (NADPH) (EC 1.1.1.3), encoded by 1105238.3.355.peg. MetaNetX MNXR3045.
- ATP + L-homoserine → ADP + H+ + O-phosphonato-L-homoserine(2-) in the cytosol. homoserine kinase (EC 2.7.1.39), encoded by 1105238.3.356_6.peg. Rhea 13988; KEGG R01771; MetaNetX MNXR100737.
- H2O + O-phosphonato-L-homoserine(2-) → phosphate + L-threonine in the cytosol. Threonine Synthase (EC 4.2.3.1), encoded by 1105238.3.1325.peg. KEGG R01466; MetaNetX MNXR104846.
- L-threonine → 2-Oxobutanoate + Ammonium in the cytosol. L-Threonine Deaminase (EC 4.3.1.19), no gene assigned. KEGG R00996; MetaNetX MNXR104714.
- 3-Phospho-D-glycerate + NAD+ ⇌ 3-phosphonatooxypyruvate(3-) + H+ + NADH in the cytosol. 3-Phospho-D-glycerateNAD+ 2-oxidoreductase (EC 1.1.1.95), encoded by 1105238.3.2006.peg. MetaNetX MNXR4184.
- 3-phosphonatooxypyruvate(3-) + L-glutamate → 2-Oxoglutarate + O-Phospho-L-serine in the cytosol. Phosphoserine Transaminase (EC 2.6.1.52), encoded by 1105238.3.2004_2.peg. Rhea 14332; KEGG R04173; MetaNetX MNXR103225.
- H2O + O-Phospho-L-serine → phosphate + L-serine in the cytosol. Phosphoserine Phosphatase (L-Serine) (EC 3.1.3.3), encoded by 1105238.3.189_4.peg. Rhea 21211; KEGG R00582; MetaNetX MNXR103260.

Genes: SAG0210_RS120160, WP_000262516.1, 1105238.3.419_2.peg, 1105238.3.288.peg, QOR44_RS07990, SAG0210_RS117635, SAG0210_RS117510, WP_000685109.1, 1105238.3.400.peg, SAG0210_RS116090, 1105238.3.355.peg, 1105238.3.356_6.peg, 1105238.3.2006.peg, 1105238.3.2004_2.peg, 1105238.3.189_4.peg, 1105238.3.1105.peg, 1105238.3.1325.peg